One subsystem of 1316408.3 (emmamglass/Bacterial_Pathogens_GENRE_Database), a genome-scale metabolic model of Streptococcus sp. HSISM1: 10 reactions and 8 genes.
The model file names no subsystems; reactions are grouped by the subsystem or pathway that their identifiers have in BiGG, VMH, KEGG or MetaCyc, so a group may be only a fragment of its pathway.
Identifiers like scp:HMPREF0833_10492 are KEGG genes, often of other species, which seem to stand in for this genome's matching genes.

reaction | equation | compartment | EC | gene rule | PMID
5,10-methylenetetrahydromethanopterin:glycine hydroxymethyltransferase | H4MPT + L-Serine <-> 5,10-Methylenetetrahydromethanopterin + H2O + Glycine | cytosol | 2.1.2.-, 2.1.2.1 | scp:HMPREF0833_10492 | -
Fructose-Bisphosphate Aldolase, Putative | Glyceraldehyde3-phosphate + Glycerone-phosphate <-> D-fructose-1,6-bisphosphate | cytosol | 4.1.2.13 | scp:HMPREF0833_11893 | -
Phosphofructokinase | ATP + D-fructose-6-phosphate <-> ADP + H+ + D-fructose-1,6-bisphosphate | cytosol | 2.7.1.11 | scp:HMPREF0833_10249 | -
(2S)-Lactyl-2-Diphospho-5'-Guanosine:7,8-Didemethyl-8-Hydroxy-5-Deazariboflavin Lactylphosphotransferase | 7,8-didemethyl-8-hydroxy-5-deazariboflavin + lactyl-(2)-diphospho-(5')-guanosine -> 10-[(2S,3S,4R)-5-{[(1S)-1-carboxylatoethyl phosphonato]oxy}-2,3,4-trihydroxypentyl]-8-hydroxy- 2,4-dioxo-2H,3H,4H,10H-pyrimido[4,5-b]quinolin-3-ide + H+ + GMP | cytosol | 2.7.8.28 | msi:Msm_0974 | -
L-glutamate:coenzyme F420-0 ligase (GDP-forming) | L-Glutamate + GTP + 10-[(2S,3S,4R)-5-{[(1S)-1-carboxylatoethyl phosphonato]oxy}-2,3,4-trihydroxypentyl]-8-hydroxy- 2,4-dioxo-2H,3H,4H,10H-pyrimido[4,5-b]quinolin-3-ide -> Coenzyme F420-1 + Phosphate + GDP + H+ | cytosol | 6.3.2.31 | nda:Ndas_3768 | -
L-glutamate:coenzyme F420-1 ligase (GDP-forming) | Coenzyme F420-1 + L-Glutamate + GTP -> Coenzyme F420 + Phosphate + GDP + H+ | cytosol | 6.3.2.34 | nda:Ndas_3768 | -
S-FORMYLGLUTATHIONE-HYDROLASE-RXN | S-Formylglutathione + H2O <-> GSH + Formate + H+ | cytosol | 3.1.2.12 | pgi:PG_0425 | -
rxn07849 | H2O + Formylmethanofuran <-> Formate + Methanofuran | cytosol | 1.2.99.5 | mhi:Mhar_0798 | -
Formylmethanofuran:(acceptor) oxidoreductase | Formylmethanofuran + H2O + A <-> Methanofuran + CO2 + AH2 | cytosol | 1.2.99.5 | mhi:Mhar_0798 | -
D-Arabino-Hex-3-Ulose-6-Phosphate Isomerase | D-arabino-6-Phospho-hex-3-ulose <-> D-fructose-6-phosphate | cytosol | 5.3.1.27 | erb:A4V01_19470 | -

Genes: scp:HMPREF0833_10492, scp:HMPREF0833_11893, msi:Msm_0974, pgi:PG_0425, mhi:Mhar_0798, scp:HMPREF0833_10249, erb:A4V01_19470, nda:Ndas_3768

Subsystem: Methane metabolism